TCA cycle in Pseudomonas putida KT2440
Subsystem of SI3_iJN1411final_flux_w_rhamnolipid_biosynthesis (liaochen1988/Source_code_for_Pseudomonas_Metabolomics_Paper), a genome-scale metabolic model of Pseudomonas putida KT2440. It holds 3 reactions and 5 genes.
The model file names no subsystems; reactions are grouped by the subsystem or pathway that their identifiers have in BiGG, VMH, KEGG or MetaCyc, so a group may be only a fragment of its pathway.

1. pyruvate carboxylase (PC), EC 6.4.1.1
   ATP + Bicarbonate + Pyruvate -> ADP + H + Oxaloacetate + Phosphate  (cytosol)
   Genes: PP_5347 and PP_5346

2. Pyruvate dehydrogenase dihydrolipoamide dehydrogenase reversible (PDHcr), EC 1.8.1.4
   Dihydrolipoamide + NAD+ <-> H + Lipoamide + Nicotinamide adenine dinucleotide reduced  (cytosol)
   Genes: PP_5366 or PP_4187

3. oxoglutarate dehydrogenase lipoamide (AKGDa), EC 1.2.4.2
   2 Oxoglutarate + H + Lipoamide <-> CO2 + S Succinyldihydrolipoamide  (cytosol)
   Genes: PP_4189